Mycolic acid biosynthesis - Flavobacterium sp. SLB02
KEGG pathway flz00074
Organism: Flavobacterium sp. SLB02 (Prokaryotes > Bacteria > Bacteroidota > Flavobacterium)
Derived from the reference map by orthology, which does not show that the pathway is active here.
Only part of this genome's gene assignments is listed here.
Class: Metabolism > Lipid metabolism

Mycolic acids are alpha-alkyl, beta-hydroxy long-chain fatty acids, which are essential components of the cell walls of mycobacteria and related bacteria such as Nocardia and Rhodococcus. The structures of mycolic acids are composed of a meromycolic chain and an alpha-branch. Functional groups and carbon chain lengths vary depending on the genus, species and strain levels of bacteria. Corynebacteria also synthesize mycolic acids, called corynomycolic acids, which are shorter and less modified than mycobacterial mycolic acids. In mycobacteria, the biosynthetic pathway starts with de novo synthesis and elongation of fatty acids by FAS I and FAS II, respectively. FAS II products undergo further elongation, desaturation and modification to produce meromycolic acids, while carboxylation of very-long-chain acyl-CoA further elongated by FAS I yields carboxyacyl-CoA (alpha-branch). Mycolic beta-ketoester formed by condensation of the activated meromycolic chain and the carboxylated acyl chain, upon reduction, leads to the mature mycolate, TMM (trehalose monomycolate). Mycolyltransferase (Ag85) then catalyzes the transfer of a mycolate from TMM to the cell wall arabinogalactan and to other TMMs to form mAGP and TDM (trehalose dimycolate), respectively.

## Reactions
  Malonyl-CoA + Acyl-carrier protein => Malonyl-[acyl-carrier protein]. Malonyl-CoA + Acyl-carrier protein <=> CoA + Malonyl-[acyl-carrier protein] (R01626, EC 2.3.1.39). Catalysed by [acyl-carrier-protein] S-malonyltransferase: fabD (GIY83_16210).

## Other genes on the map
  GIY83_20070: acyl-ACP desaturase [K03921; EC 1.14.19.2, 1.14.19.11, 1.14.19.26]
